SRR9222461.asm1 (Gibbons-Lab/2021_microbiome_course_data): Transport, Inner Membrane (part 2 of 2)
Organism: an organism or community that the file does not name
174 reactions and 89 genes.
The model file names no subsystems; reactions are grouped by the subsystem or pathway that their identifiers have in BiGG, VMH, KEGG or MetaCyc, so a group may be only a fragment of its pathway.

88. 1-O-methyl-Beta-D-glucuronate transport via proton symport (periplasm) (METGLCURt2pp)
   H+ [periplasm] + 1-O-methyl-Beta-D-glucuronate [periplasm] → H+ [cytosol] + 1-O-methyl-Beta-D-glucuronate [cytosol]

89. L-methionine transport via ABC system (periplasm) (METabcpp)
   ATP [cytosol] + H2O [cytosol] + L-Methionine [periplasm] → ADP [cytosol] + H+ [cytosol] + L-Methionine [cytosol] + Phosphate [cytosol]
   Genes: k141_80_53 or (k141_80_44 and k141_80_45) or (k141_80_44 and k141_80_45 and k141_80_46)

90. Mannitol transport via PEP:Pyr PTS (periplasm) (MNLptspp)
   D-Mannitol [periplasm] + Phosphoenolpyruvate [cytosol] → D-Mannitol 1-phosphate [cytosol] + Pyruvate [cytosol]
   Genes: k141_128_8 or k141_59_76 or (k141_128_8 and k141_59_76)

91. Passive diffusion (M_XYLtpp)
   M-Xylene [periplasm] ⇌ M-Xylene [cytosol]

92. Nitrogen exchange, diffusion (periplasm) (N2trpp)
   Nitrogen [periplasm] ⇌ Nitrogen [cytosol]

93. NMN permease (periplasm) (NMNPtpp)
   NMN [periplasm] → NMN [cytosol]

94. Nitrate transport via ABC system (periplasm) (NO3abcpp), EC 3.6.3.26
   ATP [cytosol] + H2O [cytosol] + Nitrate [periplasm] → ADP [cytosol] + H+ [cytosol] + Nitrate [cytosol] + Phosphate [cytosol]
   Genes: k141_121_7 or (k141_121_7 and k141_31_82)

95. Phosphatidate transport via ABC system (n-C12:0, periplasm) (PA120abcpp)
   ATP [cytosol] + H2O [cytosol] + 1,2-didodecanoyl-sn-glycerol 3-phosphate [cytosol] → ADP [cytosol] + H+ [cytosol] + 1,2-didodecanoyl-sn-glycerol 3-phosphate [periplasm] + Phosphate [cytosol]
   Genes: k141_130_117 or k141_91_85

96. Phosphatidate transport via ABC system (n-C14:0, periplasm) (PA140abcpp)
   ATP [cytosol] + H2O [cytosol] + 1,2-ditetradecanoyl-sn-glycerol 3-phosphate [cytosol] → ADP [cytosol] + H+ [cytosol] + 1,2-ditetradecanoyl-sn-glycerol 3-phosphate [periplasm] + Phosphate [cytosol]
   Genes: k141_130_117 or k141_91_85

97. Phosphatidate transport via ABC system (n-C14:1, periplasm) (PA141abcpp)
   ATP [cytosol] + H2O [cytosol] + 1,2-ditetradec-7-enoyl-sn-glycerol 3-phosphate [cytosol] → ADP [cytosol] + H+ [cytosol] + 1,2-ditetradec-7-enoyl-sn-glycerol 3-phosphate [periplasm] + Phosphate [cytosol]
   Genes: k141_130_117 or k141_91_85

98. Phosphatidate transport via ABC system (n-C16:0, periplasm) (PA160abcpp)
   ATP [cytosol] + H2O [cytosol] + 1,2-dihexadecanoyl-sn-glycerol 3-phosphate [cytosol] → ADP [cytosol] + H+ [cytosol] + 1,2-dihexadecanoyl-sn-glycerol 3-phosphate [periplasm] + Phosphate [cytosol]
   Genes: k141_130_117 or k141_91_85

99. Phosphatidate transport via ABC system (n-C16:1, periplasm) (PA161abcpp)
   ATP [cytosol] + H2O [cytosol] + 1,2-dihexadec-9-enoyl-sn-glycerol 3-phosphate [cytosol] → ADP [cytosol] + H+ [cytosol] + 1,2-dihexadec-9-enoyl-sn-glycerol 3-phosphate [periplasm] + Phosphate [cytosol]
   Genes: k141_130_117 or k141_91_85

100. Phosphatidate transport via ABC system (n-C18:0, periplasm) (PA180abcpp)
   ATP [cytosol] + H2O [cytosol] + 1,2-dioctadecanoyl-sn-glycerol 3-phosphate [cytosol] → ADP [cytosol] + H+ [cytosol] + 1,2-dioctadecanoyl-sn-glycerol 3-phosphate [periplasm] + Phosphate [cytosol]
   Genes: k141_130_117 or k141_91_85

101. Phosphatidate transport via ABC system (n-C18:1, periplasm) (PA181abcpp)
   ATP [cytosol] + H2O [cytosol] + 1,2-dioctadec-11-enoyl-sn-glycerol 3-phosphate [cytosol] → ADP [cytosol] + H+ [cytosol] + 1,2-dioctadec-11-enoyl-sn-glycerol 3-phosphate [periplasm] + Phosphate [cytosol]
   Genes: k141_130_117 or k141_91_85

102. Phosphatidylethanolamine transport via ABC system (n-C12:0, periplasm) (PE120abcpp)
   ATP [cytosol] + H2O [cytosol] + Phosphatidylethanolamine (didodecanoyl, n-C12:0) [cytosol] → ADP [cytosol] + H+ [cytosol] + Phosphatidylethanolamine (didodecanoyl, n-C12:0) [periplasm] + Phosphate [cytosol]
   Genes: k141_130_117 or k141_91_85

103. Phosphatidylethanolamine transport via ABC system (n-C14:0, periplasm) (PE140abcpp)
   ATP [cytosol] + H2O [cytosol] + Phosphatidylethanolamine (ditetradecanoyl, n-C14:0) [cytosol] → ADP [cytosol] + H+ [cytosol] + Phosphatidylethanolamine (ditetradecanoyl, n-C14:0) [periplasm] + Phosphate [cytosol]
   Genes: k141_130_117 or k141_91_85

104. Phosphatidylethanolamine transport via ABC system (n-C14:1, periplasm) (PE141abcpp)
   ATP [cytosol] + H2O [cytosol] + Phosphatidylethanolamine (ditetradec-7-enoyl, n-C14:1) [cytosol] → ADP [cytosol] + H+ [cytosol] + Phosphatidylethanolamine (ditetradec-7-enoyl, n-C14:1) [periplasm] + Phosphate [cytosol]
   Genes: k141_130_117 or k141_91_85

105. Phosphatidylethanolamine transport via ABC system (n-C16:1, periplasm) (PE161abcpp)
   ATP [cytosol] + H2O [cytosol] + Phosphatidylethanolamine (dihexadec-9enoyl, n-C16:1) [cytosol] → ADP [cytosol] + H+ [cytosol] + Phosphatidylethanolamine (dihexadec-9enoyl, n-C16:1) [periplasm] + Phosphate [cytosol]
   Genes: k141_130_117 or k141_91_85

106. Phosphatidylethanolamine transport via ABC system (n-C18:1, periplasm) (PE181abcpp)
   ATP [cytosol] + H2O [cytosol] + Phosphatidylethanolamine (dioctadec-11-enoyl, n-C18:1) [cytosol] → ADP [cytosol] + H+ [cytosol] + Phosphatidylethanolamine (dioctadec-11-enoyl, n-C18:1) [periplasm] + Phosphate [cytosol]
   Genes: k141_130_117 or k141_91_85

107. Phosphatidylglycerol transport via ABC system (n-C12:0, periplasm) (PG120abcpp)
   ATP [cytosol] + H2O [cytosol] + Phosphatidylglycerol (didodecanoyl, n-C12:0) [cytosol] → ADP [cytosol] + H+ [cytosol] + Phosphatidylglycerol (didodecanoyl, n-C12:0) [periplasm] + Phosphate [cytosol]
   Genes: k141_130_117 or k141_91_85

108. Phosphatidylglycerol transport via ABC system (n-C14:0, periplasm) (PG140abcpp)
   ATP [cytosol] + H2O [cytosol] + Phosphatidylglycerol (ditetradecanoyl, n-C14:0) [cytosol] → ADP [cytosol] + H+ [cytosol] + Phosphatidylglycerol (ditetradecanoyl, n-C14:0) [periplasm] + Phosphate [cytosol]
   Genes: k141_130_117 or k141_91_85

109. Phosphatidylglycerol transport via ABC system (n-C14:1, periplasm) (PG141abcpp)
   ATP [cytosol] + H2O [cytosol] + Phosphatidylglycerol (ditetradec-7-enoyl, n-C14:1) [cytosol] → ADP [cytosol] + H+ [cytosol] + Phosphatidylglycerol (ditetradec-7-enoyl, n-C14:1) [periplasm] + Phosphate [cytosol]
   Genes: k141_130_117 or k141_91_85

110. Phosphatidylglycerol transport via ABC system (n-C16:0, periplasm) (PG160abcpp)
   ATP [cytosol] + H2O [cytosol] + Phosphatidylglycerol (dihexadecanoyl, n-C16:0) [cytosol] → ADP [cytosol] + H+ [cytosol] + Phosphatidylglycerol (dihexadecanoyl, n-C16:0) [periplasm] + Phosphate [cytosol]
   Genes: k141_130_117 or k141_91_85

111. Phosphatidylglycerol transport via ABC system (n-C16:1, periplasm) (PG161abcpp)
   ATP [cytosol] + H2O [cytosol] + Phosphatidylglycerol (dihexadec-9-enoyl, n-C16:1) [cytosol] → ADP [cytosol] + H+ [cytosol] + Phosphatidylglycerol (dihexadec-9-enoyl, n-C16:1) [periplasm] + Phosphate [cytosol]
   Genes: k141_130_117 or k141_91_85

112. Phosphatidylglycerol transport via ABC system (n-C18:0, periplasm) (PG180abcpp)
   ATP [cytosol] + H2O [cytosol] + Phosphatidylglycerol (dioctadecanoyl, n-C18:0) [cytosol] → ADP [cytosol] + H+ [cytosol] + Phosphatidylglycerol (dioctadecanoyl, n-C18:0) [periplasm] + Phosphate [cytosol]
   Genes: k141_130_117 or k141_91_85

113. Phosphatidylglycerol transport via ABC system (n-C18:1, periplasm) (PG181abcpp)
   ATP [cytosol] + H2O [cytosol] + Phosphatidylglycerol (dioctadec-11-enoyl, n-C18:1) [cytosol] → ADP [cytosol] + H+ [cytosol] + Phosphatidylglycerol (dioctadec-11-enoyl, n-C18:1) [periplasm] + Phosphate [cytosol]
   Genes: k141_130_117 or k141_91_85

114. Phosphatidylglycerophosphate transport via ABC system (n-C12:0, periplasm) (PGP120abcpp)
   ATP [cytosol] + H2O [cytosol] + Phosphatidylglycerophosphate (didodecanoyl, n-C12:0) [cytosol] → ADP [cytosol] + H+ [cytosol] + Phosphatidylglycerophosphate (didodecanoyl, n-C12:0) [periplasm] + Phosphate [cytosol]
   Genes: k141_130_117 or k141_91_85

115. Phosphatidylglycerophosphate transport via ABC system (n-C14:0, periplasm) (PGP140abcpp)
   ATP [cytosol] + H2O [cytosol] + Phosphatidylglycerophosphate (ditetradecanoyl, n-C14:0) [cytosol] → ADP [cytosol] + H+ [cytosol] + Phosphatidylglycerophosphate (ditetradecanoyl, n-C14:0) [periplasm] + Phosphate [cytosol]
   Genes: k141_130_117 or k141_91_85

116. Phosphatidylglycerophosphate transport via ABC system (n-C14:1, periplasm) (PGP141abcpp)
   ATP [cytosol] + H2O [cytosol] + Phosphatidylglycerophosphate (ditetradec-7-enoyl, n-C14:1) [cytosol] → ADP [cytosol] + H+ [cytosol] + Phosphatidylglycerophosphate (ditetradec-7-enoyl, n-C14:1) [periplasm] + Phosphate [cytosol]
   Genes: k141_130_117 or k141_91_85

117. Phosphatidylglycerophosphate transport via ABC system (n-C16:0, periplasm) (PGP160abcpp)
   ATP [cytosol] + H2O [cytosol] + Phosphatidylglycerophosphate (dihexadecanoyl, n-C16:0) [cytosol] → ADP [cytosol] + H+ [cytosol] + Phosphatidylglycerophosphate (dihexadecanoyl, n-C16:0) [periplasm] + Phosphate [cytosol]
   Genes: k141_130_117 or k141_91_85

118. Phosphatidylglycerophosphate transport via ABC system (n-C16:1, periplasm) (PGP161abcpp)
   ATP [cytosol] + H2O [cytosol] + Phosphatidylglycerophosphate (dihexadec-9-enoyl, n-C16:1) [cytosol] → ADP [cytosol] + H+ [cytosol] + Phosphatidylglycerophosphate (dihexadec-9-enoyl, n-C16:1) [periplasm] + Phosphate [cytosol]
   Genes: k141_130_117 or k141_91_85

119. Phosphatidylglycerophosphate transport via ABC system (n-C18:0, periplasm) (PGP180abcpp)
   ATP [cytosol] + H2O [cytosol] + Phosphatidylglycerophosphate (dioctadecanoyl, n-C18:0) [cytosol] → ADP [cytosol] + H+ [cytosol] + Phosphatidylglycerophosphate (dioctadecanoyl, n-C18:0) [periplasm] + Phosphate [cytosol]
   Genes: k141_130_117 or k141_91_85

120. Phosphatidylglycerophosphate transport via ABC system (n-C18:1, periplasm) (PGP181abcpp)
   ATP [cytosol] + H2O [cytosol] + Phosphatidylglycerophosphate (dioctadec-11-enoyl, n-C18:1) [cytosol] → ADP [cytosol] + H+ [cytosol] + Phosphatidylglycerophosphate (dioctadec-11-enoyl, n-C18:1) [periplasm] + Phosphate [cytosol]
   Genes: k141_130_117 or k141_91_85

121. Phosphate transport in via three Na+ symporter (periplasm) (PIt7ipp)
   3 Sodium [periplasm] + Phosphate [periplasm] → 3 Sodium [cytosol] + Phosphate [cytosol]
   Genes: k141_121_59 or k141_44_62

122. L-proline transport via ABC system (periplasm) (PROabcpp)
   ATP [cytosol] + H2O [cytosol] + L-Proline [periplasm] → ADP [cytosol] + H+ [cytosol] + Phosphate [cytosol] + L-Proline [cytosol]
   Genes: k141_58_11 or k141_80_44 or k141_80_53 or (k141_22_54 and k141_91_24) or (k141_91_37 and k141_91_38 and k141_91_39 and k141_91_40)

123. Putrescine transport via ABC system (periplasm) (PTRCabcpp), EC 3.6.3.31
   ATP [cytosol] + H2O [cytosol] + Putrescine [periplasm] → ADP [cytosol] + H+ [cytosol] + Phosphate [cytosol] + Putrescine [cytosol]
   Genes: k141_31_51 or k141_77_26 or (k141_24_35 and k141_77_27 and k141_77_28) or (k141_77_26 and k141_77_27 and k141_77_28) or (k141_77_26 and k141_77_27 and k141_77_28 and k141_77_29)

124. Putrescine/ornithine antiporter (periplasm) (PTRCORNt7pp)
   Ornithine [cytosol] + Putrescine [periplasm] ⇌ Ornithine [periplasm] + Putrescine [cytosol]

125. Ornithine transport via ABC system (periplasm) (ORNabcpp), EC 3.6.3.21
   ATP [cytosol] + H2O [cytosol] + Ornithine [periplasm] → ADP [cytosol] + H+ [cytosol] + Ornithine [cytosol] + Phosphate [cytosol]
   Genes: k141_80_64 or (k141_146_13 and k141_80_64) or (k141_80_51 and k141_80_64) or (k141_80_64 and k141_80_65) or (k141_80_51 and k141_80_53 and k141_80_64) or (k141_80_51 and k141_80_64 and k141_80_65)

126. P methyltoluene passive diffusion (P_XYLtpp)
   P-methyltoluene [periplasm] → P-methyltoluene [cytosol]

127. R 3 Hydroxy acid transport diffusion C90   periplasm (RHA90tpp)
   3 hydroxynonanoic acid [periplasm] ⇌ 3 hydroxynonanoic acid [cytosol]

128. R 3 Hydroxyacetylthio acid transport diffusion C60   periplasm (RHAT60tpp)
   3 Hydroxy 6acetylthiohexanoic acid [periplasm] ⇌ 3 Hydroxy 6acetylthiohexanoic acid [cytosol]

129. D-ribose transport via ABC system (periplasm) (RIBabcpp), EC 3.6.3.17
   ATP [cytosol] + H2O [cytosol] + D-Ribose [periplasm] → ADP [cytosol] + H+ [cytosol] + Phosphate [cytosol] + D-Ribose [cytosol]
   Genes: k141_44_39 or k141_49_31 or (k141_49_30 and k141_49_31)

130. Salmochelin S4 transport via ABC system periplasm (SALCHS4abcpp)
   ATP [cytosol] + H2O [cytosol] + Salmochelin-S4 [cytosol] → ADP [cytosol] + H+ [cytosol] + Phosphate [cytosol] + Salmochelin-S4 [periplasm]
   Genes: k141_130_117 or k141_91_85

131. L-serine via sodium symport (periplasm) (SERt4pp)
   Sodium [periplasm] + L-Serine [periplasm] → Sodium [cytosol] + L-Serine [cytosol]
   Genes: k141_139_10

132. Sulfite transport via ABC system (periplasm) (SO3abcpp)
   ATP [cytosol] + H2O [cytosol] + Sulfite [periplasm] → ADP [cytosol] + H+ [cytosol] + Phosphate [cytosol] + Sulfite [cytosol]
   Genes: k141_24_34 or (k141_24_34 and k141_31_7)

133. Sucrose transport via PEP:Pyr  (periplasm) (SUCptspp)
   Phosphoenolpyruvate [cytosol] + Sucrose [periplasm] → Pyruvate [cytosol] + Sucrose 6-phosphate [cytosol]
   Genes: k141_115_7 or (k141_59_76 and k141_70_19) or (k141_115_7 and k141_59_76 and k141_70_19)

134. L-threonine transport via ABC system (periplasm) (THRabcpp)
   ATP [cytosol] + H2O [cytosol] + L-Threonine [periplasm] → ADP [cytosol] + H+ [cytosol] + Phosphate [cytosol] + L-Threonine [cytosol]
   Genes: k141_91_37 and k141_91_38 and k141_91_39 and k141_91_40

135. L-threonine  via sodium symport (periplasm) (THRt4pp)
   Sodium [periplasm] + L-Threonine [periplasm] → Sodium [cytosol] + L-Threonine [cytosol]
   Genes: k141_139_10

136. Trinitrotoluene transport via diffusion  periplasm to cytosol  irreversible (TNTtpp)
   2 4 6 Trinitrotoluene [periplasm] → 2 4 6 Trinitrotoluene [cytosol]

137. Toluene transport via diffusion (TOLtpp)
   Toluene [periplasm] → Toluene [cytosol]

138. Trehalose transport via PEP:Pyr PTS (periplasm) (TREptspp), EC 2.7.1.69
   Phosphoenolpyruvate [cytosol] + Trehalose [periplasm] → Pyruvate [cytosol] + Alpha,alpha'-Trehalose 6-phosphate [cytosol]
   Genes: k141_102_30 or (k141_112_35 and k141_70_19) or (k141_59_76 and k141_70_19) or (k141_112_35 and k141_59_76 and k141_70_19)

139. Tetracycline transport (TTRCYCt2pp)
   H+ [periplasm] + Tetracycline [periplasm] → H+ [cytosol] + Tetracycline [cytosol]

140. Uracil transport in via proton symport (periplasm) (URAt2pp)
   H+ [periplasm] + Uracil [periplasm] → H+ [cytosol] + Uracil [cytosol]
   Genes: k141_121_84 or k141_77_129

141. Urea transport via facilitate diffusion (periplasm) (UREAtpp)
   Urea [periplasm] ⇌ Urea [cytosol]

142. L-valine transport via ABC system (periplasm) (VALabcpp)
   ATP [cytosol] + H2O [cytosol] + L-Valine [periplasm] → ADP [cytosol] + H+ [cytosol] + Phosphate [cytosol] + L-Valine [cytosol]
   Genes: k141_80_53 or (k141_91_38 and k141_91_39 and k141_91_40) or (k141_91_37 and k141_91_38 and k141_91_39 and k141_91_40)

143. L-valine reversible transport via proton symport (periplasm) (VALt2rpp)
   H+ [periplasm] + L-Valine [periplasm] → H+ [cytosol] + L-Valine [cytosol]
   Genes: k141_80_87

144. Xanthine transport in via proton symport (periplasm) (XANt2pp)
   H+ [periplasm] + Xanthine [periplasm] → H+ [cytosol] + Xanthine [cytosol]
   Genes: k141_121_84 or k141_77_129

145. Xanthine reversible transport (periplasm) (XANtpp)
   Xanthine [periplasm] ⇌ Xanthine [cytosol]

146. D-xylose transport via ABC system (periplasm) (XYLabcpp)
   ATP [cytosol] + H2O [cytosol] + D-Xylose [periplasm] → ADP [cytosol] + H+ [cytosol] + Phosphate [cytosol] + D-Xylose [cytosol]
   Genes: k141_49_30 and k141_49_31

147. D-xylose transport in via proton symport (periplasm) (XYLt2pp)
   H+ [periplasm] + D-Xylose [periplasm] → H+ [cytosol] + D-Xylose [cytosol]
   Genes: k141_97_12

148. Cadmium (Cd+2) transport out via proton antiport (periplasm) (CD2t4pp)
   Cadmium [cytosol] + H+ [periplasm] + Potassium [periplasm] → Cadmium [periplasm] + H+ [cytosol] + Potassium [cytosol]
   Genes: k141_130_25

149. Ammonium transport out via K+ antiport (periplasm) (NH4t4pp)
   Potassium [cytosol] + Ammonium [periplasm] → Potassium [periplasm] + Ammonium [cytosol]
   Genes: k141_139_15

150. Cobalt transport out via proton antiporter (periplasm) (COBALTt4pp)
   Co2+ [cytosol] + H+ [periplasm] + Potassium [periplasm] → Co2+ [periplasm] + H+ [cytosol] + Potassium [cytosol]
   Genes: k141_130_25

151. Iron(II) transport out via antiport (periplasm) (FE2t4pp)
   Fe2+ [cytosol] + H+ [periplasm] + Potassium [periplasm] → Fe2+ [periplasm] + H+ [cytosol] + Potassium [cytosol]
   Genes: k141_130_25

152. Iron (II) transport via ABC system (GTP) (periplasm) (FE2Gabcpp)
   Fe2+ [periplasm] + GTP [cytosol] + H2O [cytosol] → Fe2+ [cytosol] + GDP [cytosol] + H+ [cytosol] + Phosphate [cytosol]
   Genes: k141_130_22

153. Nickel transport out via antiport (periplasm) (NI2t4pp)
   H+ [periplasm] + Potassium [periplasm] + Nickel [cytosol] → H+ [cytosol] + Potassium [cytosol] + Nickel [periplasm]
   Genes: k141_130_25

154. Zinc transport out via antiport (periplasm) (ZN2t4pp)
   H+ [periplasm] + Potassium [periplasm] + Zinc [cytosol] → H+ [cytosol] + Potassium [cytosol] + Zinc [periplasm]
   Genes: k141_130_25

155. Choline transport via ABC system (periplasm) (CHLabcpp)
   ATP [cytosol] + Choline [periplasm] + H2O [cytosol] → ADP [cytosol] + Choline [cytosol] + H+ [cytosol] + Phosphate [cytosol]
   Genes: k141_27_12

156. Choline transport via proton antiport (periplasm) (CHLt3pp)
   Choline [cytosol] + H+ [periplasm] → Choline [periplasm] + H+ [cytosol]

157. D-carnitine transport via ABC system (periplasm) (CRNDabcpp)
   ATP [cytosol] + D-Carnitine [periplasm] + H2O [cytosol] → ADP [cytosol] + D-Carnitine [cytosol] + H+ [cytosol] + Phosphate [cytosol]
   Genes: k141_80_44 or (k141_22_54 and k141_91_24)

158. L-carnitine/D-carnitine antiporter (periplasm) (CRNt8pp)
   D-Carnitine [cytosol] + L-Carnitine [periplasm] → D-Carnitine [periplasm] + L-Carnitine [cytosol]

159. Chromate transport via ABC system (periplasm) (CRO4abcpp)
   ATP [cytosol] + Chromate [periplasm] + H2O [cytosol] → ADP [cytosol] + Chromate [cytosol] + H+ [cytosol] + Phosphate [cytosol]
   Genes: k141_24_34 or (k141_24_34 and k141_31_7)

160. Chromate transport out via proton antiport (cytoplasm to periplasm) (CRO4t3pp)
   Chromate [cytosol] + H+ [periplasm] → Chromate [periplasm] + H+ [cytosol]
   Genes: k141_77_31 and k141_77_32

161. L-cysteine export via ABC system (cytoplasm to periplasm) (CYSabc2pp), EC 3.6.3.21
   ATP [cytosol] + L-Cysteine [cytosol] + H2O [cytosol] → ADP [cytosol] + L-Cysteine [periplasm] + H+ [cytosol] + Phosphate [cytosol]
   Genes: k141_106_33 or k141_130_117 or k141_91_84 or k141_91_85

162. L-cysteine uptake via ABC system (periplasm) (CYSabcpp), EC 3.6.3.21
   ATP [cytosol] + L-Cysteine [periplasm] + H2O [cytosol] → ADP [cytosol] + L-Cysteine [cytosol] + H+ [cytosol] + Phosphate [cytosol]
   Genes: (k141_148_90 and k141_80_64) or (k141_80_51 and k141_80_64 and k141_80_65)

163. D-arabinose transport via ABC system (periplasm) (DARBabcpp)
   D Arabinose [periplasm] + ATP [cytosol] + H2O [cytosol] → ADP [cytosol] + D Arabinose [cytosol] + H+ [cytosol] + Phosphate [cytosol]
   Genes: k141_49_31

164. D-arabinose transport via proton antiport (periplasm) (DARBt3ipp)
   D Arabinose [cytosol] + H+ [periplasm] → D Arabinose [periplasm] + H+ [cytosol]

165. Glycine betaine transport via ABC system (periplasm) (GLYBabcpp)
   ATP [cytosol] + Glycine betaine [periplasm] + H2O [cytosol] → ADP [cytosol] + Glycine betaine [cytosol] + H+ [cytosol] + Phosphate [cytosol]
   Genes: k141_27_12 or (k141_22_54 and k141_91_24)

166. Glycine betaine transport via proton antiport (periplasm) (GLYBt3pp)
   Glycine betaine [cytosol] + H+ [periplasm] → Glycine betaine [periplasm] + H+ [cytosol]

167. Glycine transport in via sodium symport (periplasm) (GLYt4pp)
   Glycine [periplasm] + Sodium [periplasm] → Glycine [cytosol] + Sodium [cytosol]
   Genes: k141_109_8 or k141_31_22 or k141_80_98

168. Glycine transport via facillitated diffusion (GLYtpp)
   Glycine [cytosol] ⇌ Glycine [periplasm]

169. Glutathione export via ABC system (cytoplasm to periplasm) (GTHRDabc2pp)
   ATP [cytosol] + Reduced glutathione [cytosol] + H2O [cytosol] → ADP [cytosol] + Reduced glutathione [periplasm] + H+ [cytosol] + Phosphate [cytosol]
   Genes: k141_106_33 or k141_130_117 or k141_91_84 or k141_91_85

170. Reduced glutathione via ABC system (periplasm) (GTHRDabcpp)
   ATP [cytosol] + Reduced glutathione [periplasm] + H2O [cytosol] → ADP [cytosol] + Reduced glutathione [cytosol] + H+ [cytosol] + Phosphate [cytosol]
   Genes: (k141_44_46 and k141_44_47 and k141_44_49) or (k141_122_27 and k141_44_46 and k141_44_47 and k141_44_50) or (k141_44_46 and k141_44_47 and k141_44_49 and k141_44_50)

171. Manganese transport in via permease (no H+) (MN2tipp)
   Manganese [cytosol] → Manganese [periplasm]
   Genes: k141_130_44

172. Manganese (Mn+2) transport in via proton symport (periplasm) (MNt2pp)
   H+ [periplasm] + Manganese [periplasm] → H+ [cytosol] + Manganese [cytosol]
   Genes: k141_77_81

173. Spermidine transport via ABC system (periplasm) (SPMDabcpp), EC 3.6.3.31
   ATP [cytosol] + H2O [cytosol] + Spermidine [periplasm] → ADP [cytosol] + H+ [cytosol] + Phosphate [cytosol] + Spermidine [cytosol]
   Genes: k141_31_51 or k141_77_26 or (k141_77_26 and k141_77_27 and k141_77_28 and k141_77_29)

174. Spermidine transport out via proton antiport (periplasm) (SPMDt3pp)
   H+ [periplasm] + Spermidine [cytosol] → H+ [cytosol] + Spermidine [periplasm]